A KEGG organism pathway
Organism: Escherichia coli SMS-3-5 (environmental) (Prokaryotes > Bacteria > Enterobacteria > Escherichia)
The steps and any description are KEGG's general ones. This genome's genes are matched to them by orthology.

## Reactions
* 3-Chloro-2-methyldienelactone => 3-Chloro-2-methylmaleylacetate. 3-Chloro-2-methyldienelactone + H2O <=> 3-Chloro-2-methylmaleylacetate (R09220, EC 3.1.1.45). Catalysed by carboxymethylenebutenolidase: EcSMS35_4206, EcSMS35_3286.
* 2-Chloro-5-methyl-cis-dienelactone => 2-Chloro-5-methylmaleylacetate. 2-Chloro-5-methyl-cis-dienelactone + H2O <=> 2-Chloro-5-methylmaleylacetate (R09222, EC 3.1.1.45). Catalysed by carboxymethylenebutenolidase: EcSMS35_4206, EcSMS35_3286.

Name of this pathway: Toluene degradation - Escherichia coli SMS-3-5 (environmental)
KEGG pathway ecm00623
Class: Metabolism > Xenobiotics biodegradation and metabolism
